Lysine metabolism in Ruminococcaceae nov ERR2230068
Subsystem of AGORA2 Ruminococcaceae nov ERR2230068, a genome-scale metabolic model of Ruminococcaceae nov ERR2230068, version 2.01. It holds 6 reactions and 5 genes.

1. N-acetyl-L,L-diaminopimelate deacetylase (DAPDA), EC 3.5.1.47
   H2O + N6-Acetyl-LL-2,6-diaminoheptanedioate <=> LL-2,6-Diaminoheptanedioate + Acetate  (cytosol)
   Genes: ERR2230068.contigs.RAST.CDS.3211
   MetaNetX MNXR6536

2. L,L-diaminopimelate aminotransferase (26DAPLLAT), EC 2.6.1.83
   LL-2,6-Diaminoheptanedioate + 2-Oxoglutarate <=> L-glutamate + H2O + H+ + 2,3,4,5-Tetrahydrodipicolinate  (cytosol)
   Genes: ERR2230068.contigs.RAST.CDS.1529
   MetaNetX MNXR33992

3. diaminopimelate epimerase (DAPE), EC 5.1.1.7
   LL-2,6-Diaminoheptanedioate <=> meso-2,6-Diaminoheptanedioate  (cytosol)
   Genes: ERR2230068.contigs.RAST.CDS.724
   MetaNetX MNXR1432

4. diaminopimelate decarboxylase (DAPDC), EC 4.1.1.20
   meso-2,6-Diaminoheptanedioate + H+ => CO2 + L-lysine  (cytosol)
   Genes: ERR2230068.contigs.RAST.CDS.793
   MetaNetX MNXR1430

5. lysine decarboxylase (LYSDC), EC 4.1.1.18
   H+ + L-lysine => 1,5-Diaminopentane + CO2  (cytosol)
   Genes: ERR2230068.contigs.RAST.CDS.930
   MetaNetX MNXR3346

6. L-2-Amino-6-oxopimelate conversion to 2,3,4,5-Tetrahydrodipicolinate (spontaneous) (L2A6ODs)
   L-2-Amino-6-oxopimelate => H2O + H+ + 2,3,4,5-Tetrahydrodipicolinate  (cytosol)
   MetaNetX MNXR15641